Path2Models BMID000000140339: Histidine metabolism
Organism: Methanohalophilus mahii (strain ATCC 35705 / DSM 5219 / SLP)
10 reactions and 19 genes.
The model assigns no subsystems; reactions are grouped by the KEGG pathway of their KEGG reaction, so a group may be only a fragment of its pathway. Arrows are two-way because the pipeline did not curate directions.

reaction | equation | compartment | EC | gene rule | PMID
MNXR55088_i: 1-(5-phospho-D-ribosyl)-ATP:diphosphate phospho-alpha-D-ribosyl-transferase | ATP + 5-phosphoribosyl diphosphate ⇌ diphosphate(3-) + 1-(5-phospho-D-ribosyl)-ATP | intracellular | 2.4.2.17 | hisG [Mmah_1637] or MetaCyc_GHP5_1687_MONOMER | -
MNXR4426_i: Phosphoribosyl-ATP pyrophosphohydrolase | H(+) + diphosphate(3-) + 1-(5-phosphoribosyl)-5'-AMP ⇌ 1-(5-phospho-D-ribosyl)-ATP + H2O | intracellular | 3.6.1.31 | MMAH_RS09355 [Mmah_1873] or MetaCyc_GHP5_1930_MONOMER | -
MNXR31722_i: 5-Amino-2-oxopentanoate:2-oxoglutarate aminotransferase | 3-(imidazol-4-yl)-2-oxopropyl phosphate(2-) + L-glutamate ⇌ L-histidinol phosphate(1-) + 2-oxoglutarate | intracellular | 2.6.1.9 | hisC [Mmah_0442] or MetaCyc_GHP5_449_MONOMER | -
MNXR2969_i: L-Histidinol-phosphate phosphohydrolase | L-histidinol(1+) + phosphate ⇌ L-histidinol phosphate(1-) + H2O | intracellular | 3.1.3.15 | MetaCyc_GHP5_1689_MONOMER | -
MNXR3090_i: D-erythro-1-(Imidazol-4-yl)glycerol 3-phosphate hydro-lyase | 3-(imidazol-4-yl)-2-oxopropyl phosphate(2-) + H2O ⇌ D-erythro-1-(imidazol-4-yl)glycerol 3-phosphate(2-) | intracellular | 4.2.1.19 | hisB [Mmah_1639] or MetaCyc_GHP5_1689_MONOMER | -
MNXR31741_i: R04558 | H(+) + D-erythro-1-(imidazol-4-yl)glycerol 3-phosphate(2-) + 5-amino-1-(5-phospho-D-ribosyl)imidazole-4-carboxamide(2-) + L-glutamate ⇌ 5-[(5-phospho-1-deoxy-D-ribulos-1-ylimino)methylamino]-1-(5-phospho-D-ribosyl)imidazole-4-carboxamide + L-glutamine zwitterion | intracellular | 2.4.2.-, 4.1.3.- | hisF [Mmah_1897] or hisH [Mmah_1927] or MetaCyc_GHP5_1954_MONOMER or MetaCyc_GHP5_1984_MONOMER | -
MNXR4439_i: N-(5'-Phospho-D-ribosylformimino)-5-amino-1- (5''-phospho-D-ribosyl)-4-imidazolecarboxamide ketol-isomerase | 1-(5-phospho-D-ribosyl)-5-[(5-phospho-D-ribosylamino)methylideneamino]imidazole-4-carboxamide(4-) ⇌ 5-[(5-phospho-1-deoxy-D-ribulos-1-ylimino)methylamino]-1-(5-phospho-D-ribosyl)imidazole-4-carboxamide | intracellular | 5.3.1.16 | hisA [Mmah_1638] or MMAH_RS09890 [Mmah_1976] or MetaCyc_GHP5_1688_MONOMER | -
MNXR4424_i: 1-(5-phospho-D-ribosyl)-AMP 1,6-hydrolase | 1-(5-phospho-D-ribosyl)-5-[(5-phospho-D-ribosylamino)methylideneamino]imidazole-4-carboxamide(4-) ⇌ 1-(5-phosphoribosyl)-5'-AMP + H2O | intracellular | 3.5.4.19 | hisI [Mmah_1932] or MetaCyc_GHP5_1989_MONOMER | -
MNXR59227_i: L-histidinal:NAD+ oxidoreductase | H2O + L-histidinal + NAD(+) ⇌ 2 H(+) + NADH(2-) + L-histidine zwitterion | intracellular | 1.1.1.23 | hisD [Mmah_0561] or MetaCyc_GHP5_578_MONOMER | -
MNXR58251_i: L-Histidinol:NAD+ oxidoreductase | H(+) + NADH(2-) + L-histidinal ⇌ L-histidinol(1+) + NAD(+) | intracellular | 1.1.1.23 | hisD [Mmah_0561] or MetaCyc_GHP5_578_MONOMER | -